Histidine metabolism in Ruminococcus sp. CAG:563 (metagenomic species pangenome msp_0708)
Subsystem of Gut microbiome atlas model msp_0708, a genome-scale metabolic model of Ruminococcus sp. CAG:563 (metagenomic species pangenome msp_0708). It holds 10 reactions.
The model file names no subsystems; reactions are grouped by the subsystem or pathway that their identifiers have in BiGG, VMH, KEGG or MetaCyc, so a group may be only a fragment of its pathway.

1. 1-(5-Phospho-D-ribosyl)-ATP:pyrophosphate phosphoribosyl-transferase (rxn00789), EC 2.4.2.17
   ATP + PRPP -> PPi + Phosphoribosyl-ATP  (cytosol)

2. Phosphoribosyl-ATP pyrophosphohydrolase (rxn02834), EC 3.6.1.31
   H2O + Phosphoribosyl-ATP -> PPi + Phosphoribosyl-AMP  (cytosol)

3. 1-(5-phospho-D-ribosyl)-AMP 1,6-hydrolase (rxn02835), EC 3.5.4.19
   H2O + Phosphoribosyl-AMP <-> phosphoribosylformiminoaicar-phosphate  (cytosol)

4. N-(5'-Phospho-D-ribosylformimino)-5-amino-1- (rxn03175), EC 5.3.1.16
   phosphoribosylformiminoaicar-phosphate <-> phosphoribulosylformimino-AICAR-phosphate  (cytosol)

5. Imidazole-glycerol-3-phosphate synthase (rxn03135), EC 2.4.2.-, 4.1.3.-, 4.3.2.10
   L-Glutamine + phosphoribulosylformimino-AICAR-phosphate -> L-Glutamate + H+ + D-erythro-imidazol-glycerol-phosphate + AICAR  (cytosol)

6. 5-Amino-2-oxopentanoate:2-oxoglutarate aminotransferase (rxn02320), EC 2.6.1.9
   2-Oxoglutarate + L-histidinol-phosphate <-> L-Glutamate + imidazole acetol-phosphate  (cytosol)

7. D-erythro-1-(Imidazol-4-yl)glycerol 3-phosphate hydro-lyase (rxn02473), EC 4.2.1.19
   D-erythro-imidazol-glycerol-phosphate -> H2O + imidazole acetol-phosphate  (cytosol)

8. 4-imidazolone-5-propanoate amidohydrolase (rxn01642), EC 3.5.2.7
   H2O + 4-Imidazolone-5-propanoate -> N-Formimino-L-glutamate  (cytosol)

9. L-Histidinol-phosphate phosphohydrolase (rxn02160), EC 3.1.3.15
   H2O + L-histidinol-phosphate -> Phosphate + H+ + L-Histidinol  (cytosol)

10. Imidazole acetaldehyde:NAD+ oxidoreductase (rxn02853), EC 1.2.1.3
   H2O + NAD + Imidazole acetaldehyde -> NADH + 2 H+ + 4-Imidazoleacetate  (cytosol)